One subsystem of blankName (saracardoso/Metabolic_Models), a genome-scale metabolic model of Homo sapiens: 122 reactions and 98 genes.

1. MAR06992, EC 1.14.14.1
   benzo[a]pyrene + H+ + NADPH + O2 => benzo[a]pyrene-9,10-oxide + H2O + NADP+  (cytosol)
   Genes: CYP3A43 or CYP3A5 or CYP2C18 or CYP1B1 or CYP2C9 or CYP2C8 or CYP1A1 or CYP3A4 or CYP3A7 or CYP2C19 or CYP3A7-CYP3A51P
   KEGG R07079; MetaNetX MNXR110787

2. MAR06997
   benzo[a]pyrene-9,10-oxide => 9-hydroxybenzo[a]pyrene  (cytosol)
   KEGG R07086; MetaNetX MNXR110794

3. MAR07000, EC 1.14.14.1
   9-hydroxybenzo[a]pyrene + H+ + NADPH + O2 => 9-hydroxybenzo[a]pyrene-4,5-oxide + H2O + NADP+  (cytosol)
   Genes: CYP3A43 or CYP3A5 or CYP2C18 or CYP1B1 or CYP2C9 or CYP2C8 or CYP1A1 or CYP3A4 or CYP3A7 or CYP2C19 or CYP3A7-CYP3A51P
   KEGG R07087; MetaNetX MNXR110795

4. MAR06993, EC 1.14.14.1
   benzo[a]pyrene + H+ + NADPH + O2 => benzo[a]pyrene-7,8-oxide + H2O + NADP+  (cytosol)
   Genes: CYP3A43 or CYP3A5 or CYP2C18 or CYP1B1 or CYP2C9 or CYP2C8 or CYP1A1 or CYP3A4 or CYP3A7 or CYP2C19 or CYP3A7-CYP3A51P
   KEGG R07080; MetaNetX MNXR110788

5. MAR06996, EC 3.3.2.9
   benzo[a]pyrene-7,8-oxide + H2O <=> benzo[a]pyrene-7,8-diol  (cytosol)
   Genes: EPHX1
   KEGG R07082; MetaNetX MNXR110790

6. MAR06998, EC 2.5.1.18
   benzo[a]pyrene-7,8-diol + GSH + H+ => 7,8-dihydro-7-hydroxy-8-S-glutathionyl-benzo[a]pyrene + H2O  (cytosol)
   Genes: MGST1 or GSTO2 or GSTP1 or MGST2 or GSTT2 or GSTM1 or GSTM5 or GSTM3 or MGST3 or GSTO1 or GSTM4 or GSTA4 or GSTA3 or GSTA5 or GSTK1 or GSTM2 or GSTA1 or GSTA2
   KEGG R07084; MetaNetX MNXR110792

7. MAR06999, EC 1.14.14.1
   benzo[a]pyrene-7,8-diol + H+ + NADPH + O2 => benzo[a]pyrene-7,8-dihydrodiol-9,10-oxide + H2O + NADP+  (cytosol)
   Genes: CYP3A43 or CYP3A5 or CYP2C18 or CYP1B1 or CYP2C9 or CYP2C8 or CYP1A1 or CYP3A4 or CYP3A7 or CYP2C19 or CYP3A7-CYP3A51P
   KEGG R07085; MetaNetX MNXR110793

8. MAR06994, EC 1.14.14.1
   benzo[a]pyrene + H+ + NADPH + O2 => benzo[a]pyrene-4,5-oxide + H2O + NADP+  (cytosol)
   Genes: CYP3A43 or CYP3A5 or CYP2C18 or CYP1B1 or CYP2C9 or CYP2C8 or CYP1A1 or CYP3A4 or CYP3A7 or CYP2C19 or CYP3A7-CYP3A51P
   KEGG R07081; MetaNetX MNXR110789

9. MAR06995, EC 2.5.1.18
   4,5-dihydro-4-hydroxy-5-S-glutathionyl-benzo[a]pyrene <=> benzo[a]pyrene-4,5-oxide + GSH + H+  (cytosol)
   Genes: MGST1 or GSTO2 or GSTP1 or MGST2 or GSTT2 or GSTM1 or GSTM5 or GSTM3 or MGST3 or GSTO1 or GSTM4 or GSTA4 or GSTA3 or GSTA5 or GSTK1 or GSTM2 or GSTA1 or GSTA2
   KEGG R07083; MetaNetX MNXR110791

10. MAR07003, EC 2.5.1.18
   (1R,2S)-naphthalene 1,2-oxide + GSH => (1R)-hydroxy-(2R)-glutathionyl-1,2-dihydronaphthalene + H+  (cytosol)
   Genes: MGST1 or GSTO2 or GSTP1 or MGST2 or GSTT2 or GSTM1 or GSTM5 or GSTM3 or MGST3 or GSTO1 or GSTM4 or GSTA4 or GSTA3 or GSTA5 or GSTK1 or GSTM2 or GSTA1 or GSTA2
   KEGG R07002; MetaNetX MNXR110715

11. MAR07013, EC 2.5.1.18
   (1S,2R)-naphthalene 1,2-oxide + GSH => (1S)-hydroxy-(2S)-glutathionyl-1,2-dihydronaphthalene + H+  (cytosol)
   Genes: MGST1 or GSTO2 or GSTP1 or MGST2 or GSTT2 or GSTM1 or GSTM5 or GSTM3 or MGST3 or GSTO1 or GSTM4 or GSTA4 or GSTA3 or GSTA5 or GSTK1 or GSTM2 or GSTA1 or GSTA2
   KEGG R07004; MetaNetX MNXR110717

12. MAR07022, EC 2.5.1.18
   aflatoxin B1-exo-8,9-epoxide + GSH + H+ => aflatoxin B1-exo-8,9-epoxide-GSH  (cytosol)
   Genes: MGST1 or GSTO2 or GSTP1 or MGST2 or GSTT2 or GSTM1 or GSTM5 or GSTM3 or MGST3 or GSTO1 or GSTM4 or GSTA4 or GSTA3 or GSTA5 or GSTK1 or GSTM2 or GSTA1 or GSTA2
   KEGG R09409; MetaNetX MNXR112833

13. MAR07029, EC 2.5.1.18
   GSH + trichloroethene => hydrochloride + S-(1,2-dichlorovinyl)glutathione  (cytosol)
   Genes: MGST1 or GSTO2 or GSTP1 or MGST2 or GSTT2 or GSTM1 or GSTM5 or GSTM3 or MGST3 or GSTO1 or GSTM4 or GSTA4 or GSTA3 or GSTA5 or GSTK1 or GSTM2 or GSTA1 or GSTA2
   KEGG R07100; MetaNetX MNXR110808

14. MAR07041, EC 2.5.1.18
   bromobenzene-3,4-oxide + GSH + H+ => 3,4-dihydro-3-hydroxy-4-S-glutathionyl bromobenzene  (cytosol)
   Genes: MGST1 or GSTO2 or GSTP1 or MGST2 or GSTT2 or GSTM1 or GSTM5 or GSTM3 or MGST3 or GSTO1 or GSTM4 or GSTA4 or GSTA3 or GSTA5 or GSTK1 or GSTM2 or GSTA1 or GSTA2
   KEGG R07069; MetaNetX MNXR110777

15. MAR07050, EC 2.5.1.18
   bromobenzene-2,3-oxide + GSH + H+ => 2,3-dihydro-2-S-glutathionyl-3-hydroxy bromobenzene  (cytosol)
   Genes: MGST1 or GSTO2 or GSTP1 or MGST2 or GSTT2 or GSTM1 or GSTM5 or GSTM3 or MGST3 or GSTO1 or GSTM4 or GSTA4 or GSTA3 or GSTA5 or GSTK1 or GSTM2 or GSTA1 or GSTA2
   KEGG R07070; MetaNetX MNXR110778

16. MAR07079, EC 2.5.1.18
   1-nitronaphthalene-5,6-oxide + GSH + H+ => 1-nitro-5-hydroxy-6-glutathionyl-5,6-dihydronaphthalene  (cytosol)
   Genes: MGST1 or GSTO2 or GSTP1 or MGST2 or GSTT2 or GSTM1 or GSTM5 or GSTM3 or MGST3 or GSTO1 or GSTM4 or GSTA4 or GSTA3 or GSTA5 or GSTK1 or GSTM2 or GSTA1 or GSTA2
   KEGG R07025; MetaNetX MNXR110737

17. MAR07080, EC 2.5.1.18
   1-nitronaphthalene-5,6-oxide + GSH + H+ => 1-nitro-5-glutathionyl-6-hydroxy-5,6-dihydronaphthalene  (cytosol)
   Genes: MGST1 or GSTO2 or GSTP1 or MGST2 or GSTT2 or GSTM1 or GSTM5 or GSTM3 or MGST3 or GSTO1 or GSTM4 or GSTA4 or GSTA3 or GSTA5 or GSTK1 or GSTM2 or GSTA1 or GSTA2
   KEGG R07026; MetaNetX MNXR110738

18. MAR07083, EC 2.5.1.18
   1-nitronaphthalene-7,8-oxide + GSH + H+ => 1-nitro-7-hydroxy-8-glutathionyl-7,8-dihydronaphthalene  (cytosol)
   Genes: MGST1 or GSTO2 or GSTP1 or MGST2 or GSTT2 or GSTM1 or GSTM5 or GSTM3 or MGST3 or GSTO1 or GSTM4 or GSTA4 or GSTA3 or GSTA5 or GSTK1 or GSTM2 or GSTA1 or GSTA2
   KEGG R07023; MetaNetX MNXR110735

19. MAR07084, EC 2.5.1.18
   1-nitronaphthalene-7,8-oxide + GSH + H+ => 1-nitro-7-glutathionyl-8-hydroxy-7,8-dihydronaphthalene  (cytosol)
   Genes: MGST1 or GSTO2 or GSTP1 or MGST2 or GSTT2 or GSTM1 or GSTM5 or GSTM3 or MGST3 or GSTO1 or GSTM4 or GSTA4 or GSTA3 or GSTA5 or GSTK1 or GSTM2 or GSTA1 or GSTA2
   KEGG R07024; MetaNetX MNXR110736

20. MAR07089, EC 2.5.1.18
   2,2-dichloroacetaldehyde + GSH + H+ => S-(2,2-dichloro-1-hydroxy)ethyl glutathione  (cytosol)
   Genes: MGST1 or GSTO2 or GSTP1 or MGST2 or GSTT2 or GSTM1 or GSTM5 or GSTM3 or MGST3 or GSTO1 or GSTM4 or GSTA4 or GSTA3 or GSTA5 or GSTK1 or GSTM2 or GSTA1 or GSTA2
   KEGG R07091; MetaNetX MNXR110799

21. MAR07100, EC 2.5.1.18
   2-bromoacetaldehyde + GSH => 2 H+ + hydrobromic acid + S-(formylmethyl)glutathione  (cytosol)
   Genes: MGST1 or GSTO2 or GSTP1 or MGST2 or GSTT2 or GSTM1 or GSTM5 or GSTM3 or MGST3 or GSTO1 or GSTM4 or GSTA4 or GSTA3 or GSTA5 or GSTK1 or GSTM2 or GSTA1 or GSTA2
   KEGG R07116; MetaNetX MNXR110824 Closed in the default model.

22. MAR07106
   3 H+ + S-(formylmethyl)glutathione => S-(2-hydroxyethyl)glutathione  (cytosol)
   KEGG R07120; MetaNetX MNXR110828 Closed in the default model.

23. MAR07103
   1,2-dibromoethane + GSH => glutathione episulfonium ion + 2 H+ + 2 hydrobromic acid  (cytosol)
   Genes: MGST1 or GSTO2 or GSTP1 or MGST2 or GSTT2 or GSTT2B or GSTM1 or GSTM5 or GSTM3 or MGST3 or GSTO1 or GSTM4 or GSTA4 or GSTA3 or GSTA5 or GSTK1 or GSTM2 or GSTA1 or GSTA2
   KEGG R07113; MetaNetX MNXR110821

24. MAR07104
   glutathione episulfonium ion + H2O => S-(2-hydroxyethyl)glutathione  (cytosol)
   KEGG R07117; MetaNetX MNXR110825

25. MAR07001, EC 1.14.14.1
   H+ + NADPH + naphthalene + O2 => (1R,2S)-naphthalene 1,2-oxide + H2O + NADP+  (cytosol)
   Genes: CYP3A43 or CYP3A5 or CYP2C18 or CYP1B1 or CYP2C9 or CYP2C8 or CYP1A1 or CYP3A4 or CYP3A7 or CYP2C19 or CYP3A7-CYP3A51P
   KEGG R07000; MetaNetX MNXR110713 Closed in the default model.

26. MAR07004, EC 3.3.2.9
   (1R,2S)-naphthalene 1,2-oxide + H2O => 1,2-dihydronaphthalene-1,2-diol  (cytosol)
   Genes: EPHX1
   KEGG R07013; MetaNetX MNXR110726

27. MAR07005, EC 1.3.1.20
   1,2-dihydronaphthalene-1,2-diol + NADP+ => H+ + NADPH + naphthalene-1,2-diol  (cytosol)
   Genes: DHDH or AKR1C2 or AKR1C1 or AKR1C3 or AKR1C4
   KEGG R07015; MetaNetX MNXR97389

28. MAR07006
   naphthalene-1,2-diol => 1,2-naphthoquinone + 2 H+  (cytosol)
   KEGG R07017; MetaNetX MNXR110729

29. MAR07007
   1,2-dihydronaphthalene-1,2-diol + H+ + NADPH + O2 => 1,2-dihydroxy-3,4-epoxy-1,2,3,4-tetrahydronaphthalene + H2O + NADP+  (cytosol)
   KEGG R07016; MetaNetX MNXR110728

30. MAR07008
   (1R,2S)-naphthalene 1,2-oxide => 1-naphthol  (cytosol)
   KEGG R07009; MetaNetX MNXR110722

31. MAR07009
   1-naphthol + H+ + NADPH + O2 => 1,4-dihydroxynaphthalene + H2O + NADP+  (cytosol)
   KEGG R07018; MetaNetX MNXR110730

32. MAR07010
   1,4-dihydroxynaphthalene => 1,4-naphthoquinone + 2 H+  (cytosol)
   KEGG R07019; MetaNetX MNXR110731

33. MAR07011
   (1R,2S)-naphthalene 1,2-oxide => 2-naphthol  (cytosol)
   KEGG R07011; MetaNetX MNXR110724 Closed in the default model.

34. MAR07012
   2-naphthol + H+ + NADPH + O2 => H2O + NADP+ + naphthalene-1,2-diol  (cytosol)
   KEGG R07020; MetaNetX MNXR110732 Closed in the default model.

35. MAR07002, EC 1.14.14.1
   H+ + NADPH + naphthalene + O2 => (1S,2R)-naphthalene 1,2-oxide + H2O + NADP+  (cytosol)
   Genes: CYP3A43 or CYP3A5 or CYP2C18 or CYP1B1 or CYP2C9 or CYP2C8 or CYP1A1 or CYP3A4 or CYP3A7 or CYP2C19 or CYP3A7-CYP3A51P
   KEGG R07001; MetaNetX MNXR110714

36. MAR07014, EC 3.3.2.9
   (1S,2R)-naphthalene 1,2-oxide + H2O => 1,2-dihydronaphthalene-1,2-diol  (cytosol)
   Genes: EPHX1
   KEGG R07014; MetaNetX MNXR110727

37. MAR07015
   (1S,2R)-naphthalene 1,2-oxide => 1-naphthol  (cytosol)
   KEGG R07010; MetaNetX MNXR110723 Closed in the default model.

38. MAR07016
   (1S,2R)-naphthalene 1,2-oxide => 2-naphthol  (cytosol)
   KEGG R07012; MetaNetX MNXR110725 Closed in the default model.

39. MAR07017, EC 1.14.14.1
   aflatoxin B1 + H+ + NADPH + O2 => aflatoxin Q1 + H2O + NADP+  (cytosol)
   Genes: CYP3A43 or CYP3A5 or CYP2C18 or CYP1B1 or CYP2C9 or CYP2C8 or CYP1A1 or CYP3A4 or CYP3A7 or CYP2C19
   KEGG R09404; MetaNetX MNXR112828

40. MAR07018, EC 1.14.14.1
   aflatoxin B1 + H+ + NADPH + O2 => aflatoxin M1 + H2O + NADP+  (cytosol)
   Genes: CYP1A2
   KEGG R09405; MetaNetX MNXR112829

41. MAR07019, EC 1.14.14.1
   aflatoxin M1 + H+ + NADPH + O2 <=> aflatoxin M1-8,9-epoxide + H2O + NADP+  (cytosol)
   Genes: CYP3A43 or CYP3A5 or CYP2C18 or CYP1B1 or CYP2C9 or CYP2C8 or CYP1A1 or CYP3A4 or CYP3A7 or CYP2C19
   KEGG R09406; MetaNetX MNXR112830

42. MAR07020, EC 1.14.14.1
   aflatoxin B1 + H+ + NADPH + O2 => aflatoxin B1-endo-8,9-epoxide + H2O + NADP+  (cytosol)
   Genes: CYP1A2
   KEGG R09407; MetaNetX MNXR112831

43. MAR07021, EC 1.14.14.1
   aflatoxin B1 + H+ + NADPH + O2 => aflatoxin B1-exo-8,9-epoxide + H2O + NADP+  (cytosol)
   Genes: CYP3A43 or CYP3A5 or CYP2C18 or CYP1B1 or CYP2C9 or CYP2C8 or CYP1A1 or CYP3A4 or CYP3A7 or CYP2C19 or CYP3A7-CYP3A51P
   KEGG R09408; MetaNetX MNXR112832 Closed in the default model.

44. MAR07023, EC 3.3.2.9
   aflatoxin B1-exo-8,9-epoxide + H2O => aflatoxin B1 diol  (cytosol)
   Genes: EPHX1
   KEGG R09410; MetaNetX MNXR112834

45. MAR07024
   aflatoxin B1 diol => aflatoxin B1 dialdehyde + H+  (cytosol)
   KEGG R09411; MetaNetX MNXR112835

46. MAR07025, EC 1.1.1.11
   aflatoxin B1 dialdehyde + 2 H+ => 1,2,3,4-tetrahydro-alpha,7-dihydroxy-beta-(hydroxymethyl)-9-methoxy-3,4-dioxocyclopenta[c][1]benzopyran-6-propanal  (cytosol)
   Genes: AKR7A2 or AKR7A3
   KEGG R09412; MetaNetX MNXR112836

47. MAR07026, EC 1.1.1.11
   1,2,3,4-tetrahydro-alpha,7-dihydroxy-beta-(hydroxymethyl)-9-methoxy-3,4-dioxocyclopenta[c][1]benzopyran-6-propanal + 3 H+ => 6-[2,3-dihydroxy-1-(hydroxymethyl)propyl]-1,2-dihydro-7-hydroxy-9-methoxy-cyclopenta[c][1]benzopyran-3,4-dione  (cytosol)
   Genes: AKR7A2 or AKR7A3
   KEGG R09414; MetaNetX MNXR112838

48. MAR07027, EC 1.1.1.11
   aflatoxin B1 dialdehyde + 2 H+ => alpha-(1,2-dihydroxyethyl)-1,2,3,4-tetrahydro-7-hydroxy-9-methoxy-3,4-dioxocyclopenta[c][1]benzopyran-6-acetaldehyde  (cytosol)
   Genes: AKR7A2 or AKR7A3
   KEGG R09413; MetaNetX MNXR112837

49. MAR07028, EC 1.1.1.11
   alpha-(1,2-dihydroxyethyl)-1,2,3,4-tetrahydro-7-hydroxy-9-methoxy-3,4-dioxocyclopenta[c][1]benzopyran-6-acetaldehyde + 3 H+ => 6-[2,3-dihydroxy-1-(hydroxymethyl)propyl]-1,2-dihydro-7-hydroxy-9-methoxy-cyclopenta[c][1]benzopyran-3,4-dione  (cytosol)
   Genes: AKR7A2 or AKR7A3
   KEGG R09415; MetaNetX MNXR112839

50. MAR07030, EC 1.14.14.1
   H+ + NADPH + O2 + trichloroethene => H2O + NADP+ + TAG epoxide  (cytosol)
   Genes: CYP3A43 or CYP3A5 or CYP2C18 or CYP1B1 or CYP2C9 or CYP2C8 or CYP1A1 or CYP3A4 or CYP3A7 or CYP2C19 or CYP3A7-CYP3A51P
   KEGG R07098; MetaNetX MNXR110806

51. MAR07031
   TAG epoxide => dichloroacetyl chloride  (cytosol)
   KEGG R07102; MetaNetX MNXR110810

52. MAR07032
   dichloroacetyl chloride + 2 NADPH + O2 => chloride + dichloroacetate + H2O + 2 NADP+  (cytosol)
   KEGG R07103; MetaNetX MNXR110811

53. MAR07033, EC 1.14.14.1
   H+ + NADPH + O2 + trichloroethene => chloral + H2O + NADP+  (cytosol)
   Genes: CYP3A43 or CYP3A5 or CYP2C18 or CYP1B1 or CYP2C9 or CYP2C8 or CYP1A1 or CYP3A4 or CYP3A7 or CYP2C19 or CYP3A7-CYP3A51P
   KEGG R07099; MetaNetX MNXR110807

54. MAR07034
   chloral + H2O => chloral hydrate  (cytosol)
   KEGG R07101; MetaNetX MNXR110809

55. MAR07035, EC 1.2.1.5
   chloral hydrate + NAD+ => 2 H+ + NADH + trichloroacetate  (cytosol)
   Genes: ALDH3B1 or ALDH3A1 or ALDH3B2 or ALDH1A3
   KEGG R07104; MetaNetX MNXR110812 Closed in the default model.

56. MAR07037
   NADPH + trichloroacetate => chloride + dichloroacetate + NADP+  (cytosol)
   KEGG R07123; MetaNetX MNXR110830 Closed in the default model.

57. MAR07038, EC 1.1.1.1
   chloral hydrate + H+ + NADH => H2O + NAD+ + trichloroethanol  (cytosol)
   Genes: ADHFE1 or ADH6 or ADH1A or ADH7 or ADH1B or ADH5 or ADH4 or ADH1C
   KEGG R07105; MetaNetX MNXR110813

58. MAR07036, EC 1.14.14.1
   H+ + 2 NADPH + 2 O2 + trichloroethanol => 3 H2O + 2 NADP+ + trichloroacetate  (cytosol)
   Genes: CYP3A43 or CYP3A5 or CYP2C18 or CYP1B1 or CYP2C9 or CYP2C8 or CYP1A1 or CYP3A4 or CYP3A7 or CYP2C19 or CYP3A7-CYP3A51P
   KEGG R07107; MetaNetX MNXR110815 Closed in the default model.

59. MAR07039, EC 2.4.1.17
   trichloroethanol + UDP-glucuronate => H+ + trichloroethanol glucuronide + UDP  (cytosol)
   Genes: UGT2B10 or UGT2A3 or UGT2B28 or UGT3A1 or UGT2B4 or UGT1A6 or UGT3A2 or UGT2B7 or UGT2A1 or UGT2B15 or UGT2B17 or UGT2B11 or UGT1A5 or UGT1A9 or UGT1A1 or UGT1A8 or UGT1A10 or UGT1A3 or UGT1A7 or UGT1A4
   KEGG R07106; MetaNetX MNXR110814

60. MAR07040, EC 1.14.14.1
   bromobenzene + H+ + NADPH + O2 => bromobenzene-3,4-oxide + H2O + NADP+  (cytosol)
   Genes: CYP3A43 or CYP3A5 or CYP2C18 or CYP1B1 or CYP2C9 or CYP2C8 or CYP1A1 or CYP3A4 or CYP3A7 or CYP2C19 or CYP3A7-CYP3A51P
   KEGG R07066; MetaNetX MNXR110774

61. MAR07042, EC 3.3.2.9
   bromobenzene-3,4-oxide + H2O => bromobenzene-3,4-dihydrodiol  (cytosol)
   Genes: EPHX1
   KEGG R07071; MetaNetX MNXR110779

62. MAR07047
   bromobenzene-3,4-dihydrodiol => 4-bromocatechol + 2 H+  (cytosol)
   KEGG R07078; MetaNetX MNXR110786

63. MAR07046
   4-bromocatechol => 4-bromo-3,5-cyclohexadiene-1,2-dione + 2 H+  (cytosol)
   KEGG R07077; MetaNetX MNXR110785

64. MAR07043
   bromobenzene-3,4-oxide => 4-bromophenol  (cytosol)
   KEGG R07073; MetaNetX MNXR110781 Closed in the default model.

65. MAR07044, EC 1.14.14.1
   4-bromophenol + H+ + NADPH + O2 => 4-bromophenol-2,3-epoxide + H2O + NADP+  (cytosol)
   Genes: CYP2E1
   KEGG R07075; MetaNetX MNXR110783 Closed in the default model.

66. MAR07045
   4-bromophenol-2,3-epoxide => 4-bromocatechol  (cytosol)
   KEGG R07076; MetaNetX MNXR110784 Closed in the default model.

67. MAR07048, EC 1.14.14.1
   bromobenzene + H+ + NADPH + O2 <=> bromobenzene-2,3-oxide + H2O + NADP+  (cytosol)
   Genes: CYP3A43 or CYP3A5 or CYP2C18 or CYP1B1 or CYP2C9 or CYP2C8 or CYP1A1 or CYP3A4 or CYP3A7 or CYP2C19 or CYP3A7-CYP3A51P
   KEGG R07068; MetaNetX MNXR110776

68. MAR07049
   2-bromophenol <=> bromobenzene-2,3-oxide  (cytosol)
   KEGG R07074; MetaNetX MNXR110782

69. MAR07052, EC 1.14.14.1
   7,12-dimethylbenz[a]anthracene + H+ + NADPH + O2 => 1a,11b-dihydro-4,9-dimethylbenz[a]anthra[3,4-b]oxirene + H2O + NADP+  (cytosol)
   Genes: CYP1B1
   KEGG R09416; MetaNetX MNXR112840

70. MAR07055, EC 3.3.2.9
   1a,11b-dihydro-4,9-dimethylbenz[a]anthra[3,4-b]oxirene + H2O => trans-3,4-dihydro-3,4-dihydroxy-7,12-dimethylbenz[a]anthracene  (cytosol)
   Genes: EPHX1
   KEGG R09417; MetaNetX MNXR112841

71. MAR07056, EC 1.14.14.1
   H+ + NADPH + O2 + trans-3,4-dihydro-3,4-dihydroxy-7,12-dimethylbenz[a]anthracene => (1aalpha,2beta,3alpha,11calpha)-1a,2,3,11c-tetrahydro-6,11-dimethylbenzo[6,7]phenanthro[3,4-b]oxirene-2,3-diol + H2O + NADP+  (cytosol)
   Genes: CYP3A43 or CYP3A5 or CYP2C18 or CYP1B1 or CYP2C9 or CYP2C8 or CYP1A1 or CYP3A4 or CYP3A7 or CYP2C19 or CYP3A7-CYP3A51P
   KEGG R09418; MetaNetX MNXR112842

72. MAR07053, EC 1.14.14.1
   7,12-dimethylbenz[a]anthracene + H+ + NADPH + O2 => 7-hydroxymethyl-12-methylbenz[a]anthracene + H2O + NADP+  (cytosol)
   Genes: CYP3A43 or CYP3A5 or CYP2C18 or CYP1B1 or CYP2C9 or CYP2C8 or CYP1A1 or CYP3A4 or CYP3A7 or CYP2C19
   KEGG R09441; MetaNetX MNXR112864

73. MAR07057, EC 2.8.2.14
   7-hydroxymethyl-12-methylbenz[a]anthracene + PAPS => 7-hydroxymethyl-12-methylbenz[a]anthracene sulfate + PAP  (cytosol)
   Genes: SULT2A1
   KEGG R09444; MetaNetX MNXR112867

74. MAR07054, EC 1.14.14.1
   7,12-dimethylbenz[a]anthracene + H+ + NADPH + O2 => 7,12-dimethylbenz[a]anthracene 5,6-oxide + H2O + NADP+  (cytosol)
   Genes: CYP3A43 or CYP3A5 or CYP2C18 or CYP1B1 or CYP2C9 or CYP2C8 or CYP1A1 or CYP3A4 or CYP3A7 or CYP2C19 or CYP3A7-CYP3A51P
   KEGG R09442; MetaNetX MNXR112865

75. MAR07058, EC 3.3.2.9
   7,12-dimethylbenz[a]anthracene 5,6-oxide + H2O => trans-5,6-dihydro-5,6-dihydroxy-7,12-dimethylbenz[a]anthracene  (cytosol)
   Genes: EPHX1
   KEGG R09443; MetaNetX MNXR112866

76. MAR07059, EC 1.1.1.146, 1.1.1.184, 1.3.1.20
   4-(n-nitrosomethylamino)-1-(3-pyridyl)-1-butanone + H+ + NADPH => 4-(methylnitrosamino)-1-(3-pyridyl)-1-butanol + NADP+  (cytosol)
   Genes: DHDH or HSD11B1 or AKR1C2 or CBR1 or CBR3 or AKR1C1 or AKR1C3 or AKR1C4
   KEGG R09420; MetaNetX MNXR112844

77. MAR07063
   4-(methylnitrosamino)-1-(3-pyridyl)-1-butanol + H+ + NADPH + O2 => 1-(methylnitrosoamino)-4-(3-pyridinyl)-1,4-butanediol + H2O + NADP+  (cytosol)
   Genes: CYP2A13
   KEGG R09424; MetaNetX MNXR112848

78. MAR07073
   1-(methylnitrosoamino)-4-(3-pyridinyl)-1,4-butanediol => 5-(3-pyridyl)-2-hydroxytetrahydrofuran + N-nitrosomethanamine  (cytosol)
   KEGG R09434; MetaNetX MNXR112858

79. MAR07074
   5-(3-pyridyl)-2-hydroxytetrahydrofuran + NADPH + O2 => gamma-hydroxy-3-pyridinebutanoate + H2O + NADP+  (cytosol)
   KEGG R09439; MetaNetX MNXR112862

80. MAR07064
   4-(methylnitrosamino)-1-(3-pyridyl)-1-butanol + H+ + NADPH + O2 => alpha-[3-[(hydroxymethyl)nitrosoamino]propyl]-3-pyridinemethanol + H2O + NADP+  (cytosol)
   Genes: CYP2A13
   KEGG R09425; MetaNetX MNXR112849 Closed in the default model.

81. MAR07077
   alpha-[3-[(hydroxymethyl)nitrosoamino]propyl]-3-pyridinemethanol => alpha-[3-(nitrosoamino)propyl]-3-pyridinemethanol + formaldehyde  (cytosol)
   KEGG R09432; MetaNetX MNXR112856 Closed in the default model.

82. MAR07075
   alpha-[3-(nitrosoamino)propyl]-3-pyridinemethanol => 1-(3-pyridinyl)-1,4-butanediol + nitrogen  (cytosol)
   KEGG R09436; MetaNetX MNXR112860 Closed in the default model.

83. MAR07076
   1-(3-pyridinyl)-1,4-butanediol + NADPH + O2 => gamma-hydroxy-3-pyridinebutanoate + 2 H+ + H2O + NADP+  (cytosol)
   KEGG R09440; MetaNetX MNXR112863 Closed in the default model.

84. MAR07065, EC 2.4.1.17
   4-(methylnitrosamino)-1-(3-pyridyl)-1-butanol + UDP-glucuronate => 4-(methylnitrosamino)-1-(3-pyridyl)-1-butanol glucuronide + UDP  (cytosol)
   Genes: UGT2B10 or UGT2A3 or UGT2B28 or UGT3A1 or UGT2B4 or UGT1A6 or UGT3A2 or UGT2B7 or UGT2A1 or UGT2B15 or UGT2B17 or UGT2B11 or UGT1A5 or UGT1A9 or UGT1A1 or UGT1A8 or UGT1A10 or UGT1A3 or UGT1A7 or UGT1A4
   KEGG R09426; MetaNetX MNXR112850

85. MAR07066, EC 2.4.1.17
   4-(methylnitrosamino)-1-(3-pyridyl)-1-butanol + UDP-glucuronate => NNAL-N-glucuronide + UDP  (cytosol)
   Genes: UGT2B10 or UGT2A3 or UGT2B28 or UGT3A1 or UGT2B4 or UGT1A6 or UGT3A2 or UGT2B7 or UGT2A1 or UGT2B15 or UGT2B17 or UGT2B11 or UGT1A5 or UGT1A9 or UGT1A1 or UGT1A8 or UGT1A10 or UGT1A3 or UGT1A7 or UGT1A4
   KEGG R09427; MetaNetX MNXR112851

86. MAR07067
   4-(methylnitrosamino)-1-(3-pyridyl)-1-butanol + H+ + NADPH + O2 => 4-(methylnitrosamino)-1-(3-pyridyl-N-oxide)-1-butanol + H2O + NADP+  (cytosol)
   KEGG R09430; MetaNetX MNXR112854

87. MAR07060, EC 1.14.14.1
   4-(n-nitrosomethylamino)-1-(3-pyridyl)-1-butanone + H+ + NADPH + O2 => 4-[(hydroxymethyl)nitrosoamino]-1-(3-pyridinyl)-1-butanone + H2O + NADP+  (cytosol)
   Genes: CYP3A43 or CYP3A5 or CYP2C18 or CYP1B1 or CYP2C9 or CYP2C8 or CYP1A1 or CYP3A4 or CYP3A7 or CYP2C19 or CYP3A7-CYP3A51P
   KEGG R09421; MetaNetX MNXR112845

88. MAR07068
   4-[(hydroxymethyl)nitrosoamino]-1-(3-pyridinyl)-1-butanone => 4-(nitrosoamino)-1-(3-pyridinyl)-1-butanone + formaldehyde  (cytosol)
   KEGG R09431; MetaNetX MNXR112855

89. MAR07069
   4-(nitrosoamino)-1-(3-pyridinyl)-1-butanone => 4-hydroxy-1-(3-pyridinyl)-1-butanone + nitrogen  (cytosol)
   KEGG R09435; MetaNetX MNXR112859

90. MAR07070
   4-hydroxy-1-(3-pyridinyl)-1-butanone + NADPH + O2 => 3-succinoylpyridine + H+ + H2O + NADP+  (cytosol)
   KEGG R09438; MetaNetX MNXR112861

91. MAR07061, EC 1.14.14.1
   4-(n-nitrosomethylamino)-1-(3-pyridyl)-1-butanone + H+ + NADPH + O2 => 4-hydroxy-4-(methylnitrosoamino)-1-(3-pyridinyl)-1-butanone + H2O + NADP+  (cytosol)
   Genes: CYP2D6 or CYP2E1 or CYP2A13 or CYP2A7 or CYP2A6
   KEGG R09423; MetaNetX MNXR112847 Closed in the default model.

92. MAR07071
   4-hydroxy-4-(methylnitrosoamino)-1-(3-pyridinyl)-1-butanone => 4-oxo-1-(3-pyridyl)-1-butanone + N-nitrosomethanamine  (cytosol)
   KEGG R09433; MetaNetX MNXR112857 Closed in the default model.

93. MAR07072
   4-oxo-1-(3-pyridyl)-1-butanone + H+ + NADPH + O2 => 3-succinoylpyridine + H2O + NADP+  (cytosol)
   KEGG R09437 Closed in the default model.

94. MAR07062
   4-(n-nitrosomethylamino)-1-(3-pyridyl)-1-butanone + H+ + NADPH + O2 => 4-(methylnitrosamino)-1-(1-oxido-3-pyridinyl)-1-butanone + H2O + NADP+  (cytosol)
   KEGG R09429; MetaNetX MNXR112853

95. MAR07078, EC 1.14.14.1
   1-nitronaphthalene + 2 H+ + NADPH + O2 => 1-nitronaphthalene-5,6-oxide + H2O + NADP+  (cytosol)
   Genes: CYP3A43 or CYP3A5 or CYP2C18 or CYP1B1 or CYP2C9 or CYP2C8 or CYP1A1 or CYP3A4 or CYP3A7 or CYP2C19 or CYP3A7-CYP3A51P
   KEGG R07022; MetaNetX MNXR110734

96. MAR07081, EC 3.3.2.9
   1-nitronaphthalene-5,6-oxide + H2O => 1-nitro-5,6-dihydroxy-dihydronaphthalene  (cytosol)
   Genes: EPHX1
   KEGG R07027; MetaNetX MNXR110739

97. MAR07082, EC 1.14.14.1
   1-nitronaphthalene + 2 H+ + NADPH + O2 => 1-nitronaphthalene-7,8-oxide + H2O + NADP+  (cytosol)
   Genes: CYP3A43 or CYP3A5 or CYP2C18 or CYP1B1 or CYP2C9 or CYP2C8 or CYP1A1 or CYP3A4 or CYP3A7 or CYP2C19 or CYP3A7-CYP3A51P
   KEGG R07021; MetaNetX MNXR110733

98. MAR07085
   1-nitronaphthalene + 3 H+ => 1-nitrosonaphthalene + H2O  (cytosol)
   KEGG R07028; MetaNetX MNXR110740

99. MAR07086
   1-nitrosonaphthalene + 2 H+ => N-hydroxy-1-aminonaphthalene  (cytosol)
   KEGG R07029; MetaNetX MNXR110741

100. MAR07087
   2 H+ + N-hydroxy-1-aminonaphthalene => 1-naphthylamine + H2O  (cytosol)
   KEGG R07030; MetaNetX MNXR110742

101. MAR07088, EC 1.14.14.1
   1,1-dichloroethylene + H+ + NADPH + O2 => 2,2-dichloroacetaldehyde + H2O + NADP+  (cytosol)
   Genes: CYP3A43 or CYP3A5 or CYP2C18 or CYP1B1 or CYP2C9 or CYP2C8 or CYP1A1 or CYP3A4 or CYP3A7 or CYP2C19 or CYP3A7-CYP3A51P
   KEGG R07088; MetaNetX MNXR110796

102. MAR07090
   2,2-dichloroacetaldehyde + H2O => 2,2-dichloro-1,1-ethanediol  (cytosol)
   KEGG R07095; MetaNetX MNXR110803

103. MAR07099, EC 1.14.14.1
   1,2-dibromoethane + NADPH + O2 => 2-bromoacetaldehyde + H2O + hydrobromic acid + NADP+  (cytosol)
   Genes: CYP2E1
   KEGG R07112; MetaNetX MNXR110820 Closed in the default model.

104. MAR07688, EC 2.8.2.1
   PAPS + PNP => 4-nitrophenyl-sulfate + H+ + PAP  (cytosol)
   Genes: SULT1A1 or SULT1A2 or SULT1A4 or SULT1A3
   MetaNetX MNXR95042 Closed in the default model.

105. MAR08032, EC 1.14.13.-
   debrisoquin + H+ + NADPH + O2 => 4-hydroxy-debrisoquine + H2O + NADP+  (cytosol)
   Genes: CYP2C9 or CYP2C19
   MetaNetX MNXR102280

106. MAR08034, EC 1.14.13.-
   H+ + NADPH + O2 + PNP => 4-nitrocatechol + H2O + NADP+  (cytosol)
   Genes: CYP2E1
   MetaNetX MNXR102281 Closed in the default model.

107. MAR08036, EC 1.14.15.3
   H+ + lauric acid + NADPH + O2 => 12-hydroxydodecanoic acid + H2O + NADP+  (cytosol)
   Genes: CYP4A22 or CYP4A11
   MetaNetX MNXR99233 Closed in the default model.

108. MAR08037, EC 1.14.15.3
   H+ + myristic acid + NADPH + O2 => 14-hydroxytetradecanoic acid + H2O + NADP+  (cytosol)
   Genes: CYP4A22 or CYP4A11
   MetaNetX MNXR99236 Closed in the default model.

109. MAR08038, EC 1.14.15.3
   H+ + NADPH + O2 + palmitate => 16-hydroxyhexadecanoic acid + H2O + NADP+  (cytosol)
   Genes: CYP4A22 or CYP4A11
   KEGG R09451; MetaNetX MNXR99233 Closed in the default model.

110. MAR08040, EC 1.14.14.1
   coumarin + H+ + NADPH + O2 => H2O + NADP+ + umbelliferone  (cytosol)
   Genes: CYP2A13 or CYP2A7 or CYP2A6
   MetaNetX MNXR102272 Closed in the default model.

111. MAR08043, EC 1.14.14.1
   antipyrine + H+ + NADPH + 0.5 O2 => edaravone + methanol + NADP+  (cytosol)
   Genes: CYP2C18
   MetaNetX MNXR102273

112. MAR08046, EC 1.14.13.-
   H+ + NADPH + O2 + omeprazole => 5-hydroxy-omeprazole + H2O + NADP+  (cytosol)
   Genes: CYP2C19
   MetaNetX MNXR102274

113. MAR08049, EC 1.14.14.1
   H+ + NADPH + O2 + paclitaxel => 6-hydroxypaclitaxel + H2O + NADP+  (cytosol)
   Genes: CYP2C8
   MetaNetX MNXR102275 Closed in the default model.

114. MAR08052, EC 1.14.13.-
   H+ + NADPH + O2 + tolbutamide => 4-hydroxy-tolbutamide + H2O + NADP+  (cytosol)
   Genes: CYP2C9
   MetaNetX MNXR102276 Closed in the default model.

115. MAR08055, EC 1.14.13.32
   H+ + NADPH + nifedipine + O2 => H2O + hydroxy-nifedipine + NADP+  (cytosol)
   Genes: CYP3A4
   MetaNetX MNXR102284 Closed in the default model.

116. MAR08059, EC 1.14.14.1
   ebastine + H+ + NADPH + O2 => H2O + hydroxylated-ebastine + NADP+  (endoplasmic reticulum)
   Genes: CYP4F12
   MetaNetX MNXR102292

117. MAR08596, EC 1.14.13.80
   H+ + limonene + NADPH + O2 => (-)-trans-carveol + H2O + NADP+  (cytosol)
   Genes: CYP2C9 or CYP2C19
   MetaNetX MNXR102277

118. MAR08598
   H+ + limonene + NADPH + O2 => H2O + NADP+ + perillyl alcohol  (cytosol)
   Genes: CYP2C9 or CYP2C19
   MetaNetX MNXR102278 Closed in the default model.

119. MAR08601
   (+)-alpha-pinene + H+ + NADPH + O2 => alpha-pinene-oxide + H2O + NADP+  (cytosol)
   Genes: CYP2C9 or CYP2C19
   MetaNetX MNXR102279 Closed in the default model.

120. MAR09569, EC 3.1.3.1, 3.1.3.2, 3.1.3.41
   4-nitrophenyl-phosphate + H2O => Pi + PNP  (extracellular)
   Genes: ALDH3B1 or ACP3 or ACP5 or ACP2 or ACP4 or ACP1 or PXYLP1 or ALPL or ACP6 or ALPP or ALPG or ALPI or ALDH1A3
   Evidence: PMID 11797369, 1730777, 388794
   KEGG R03024; MetaNetX MNXR105353, MNXR107896 Closed in the default model.

Boundary reactions, extracellular, both ways: lovastatin-hydroxyacid form.

Boundary reactions, extracellular, closed by default: pitavastatin-M13.

Genes: CYP3A43, CYP3A5, CYP2C18, CYP1B1, CYP2C9, CYP2C8, CYP1A1, CYP3A4, CYP3A7, CYP2C19, CYP3A7-CYP3A51P, MGST1, GSTO2, GSTP1, MGST2, GSTT2, GSTM1, GSTM5, GSTM3, MGST3, GSTO1, GSTM4, GSTA4, GSTA3, GSTA5, GSTK1, GSTM2, GSTA1, GSTA2, EPHX1, DHDH, AKR1C2, AKR1C1, AKR1C3, AKR1C4, CYP1A2, AKR7A2, AKR7A3, ALDH3B1, ALDH3A1, ALDH3B2, ALDH1A3, ADHFE1, ADH6, ADH1A, ADH7, ADH1B, ADH5, ADH4, ADH1C, UGT2B10, UGT2A3, UGT2B28, UGT3A1, UGT2B4, UGT1A6, UGT3A2, UGT2B7, UGT2A1, UGT2B15, UGT2B17, UGT2B11, UGT1A5, UGT1A9, UGT1A1, UGT1A8, UGT1A10, UGT1A3, UGT1A7, UGT1A4, CYP2E1, SULT2A1, HSD11B1, CBR1, CBR3, CYP2D6, CYP2A13, CYP2A7, CYP2A6, GSTT2B, SULT1A1, SULT1A2, SULT1A4, SULT1A3, CYP4A22, CYP4A11, CYP4F12, ACP3, ACP5, ACP2, ACP4, ACP1, PXYLP1, ALPL, ACP6, ALPP, ALPG, ALPI

Subsystem: Xenobiotics metabolism